A KEGG organism pathway
Organism: Baekduia alba (Prokaryotes > Bacteria > Actinomycetota > Baekduia) (part 1 of 3)
Derived from the reference map by orthology, which does not show that the pathway is active here.

Reaction sequence 1
(1) beta-D-Glucose 6-phosphate <=> D-Glucono-1,5-lactone 6-phosphate. beta-D-Glucose 6-phosphate + NADP+ <=> D-Glucono-1,5-lactone 6-phosphate + NADPH + H+ (R02736, EC 1.1.1.363, 1.1.1.49). Catalysed by glucose-6-phosphate 1-dehydrogenase: zwf2 (DSM104299_01339), zwf (DSM104299_02290), zwf1 (DSM104299_03923). Alternatively: beta-D-Glucose 6-phosphate + NAD+ <=> D-Glucono-1,5-lactone 6-phosphate + NADH + H+ (R10907, EC 1.1.1.363). Catalysed by glucose-6-phosphate 1-dehydrogenase: zwf2, zwf, zwf1.
(2) D-Glucono-1,5-lactone 6-phosphate <=> 6-Phospho-D-gluconate. D-Glucono-1,5-lactone 6-phosphate + H2O <=> 6-Phospho-D-gluconate (R02035, EC 3.1.1.31). Catalysed by 6-phosphogluconolactonase: pgl (DSM104299_01335).
(3) 6-Phospho-D-gluconate <=> D-Ribulose 5-phosphate. 6-Phospho-D-gluconate + NADP+ <=> D-Ribulose 5-phosphate + CO2 + NADPH + H+ (R01528, EC 1.1.1.44). Catalysed by 6-phosphogluconate dehydrogenase: DSM104299_01340. Alternatively: 6-Phospho-D-gluconate + NAD+ <=> D-Ribulose 5-phosphate + CO2 + NADH + H+ (R10221, EC 1.1.1.343). Catalysed by 6-phosphogluconate dehydrogenase: DSM104299_01340.
(4) D-Ribulose 5-phosphate <=> D-Xylulose 5-phosphate (R01529, EC 5.1.3.1). Catalysed by ribulose-phosphate 3-epimerase: rpe (DSM104299_02407).
(5) From the product of step 3: D-Ribulose 5-phosphate <=> D-Ribose 5-phosphate. D-Ribose 5-phosphate <=> D-Ribulose 5-phosphate (R01056, EC 5.3.1.6). Catalysed by ribose 5-phosphate isomerase A: rpiA (DSM104299_01533); ribose 5-phosphate isomerase B: rpiB (DSM104299_01423).
(6) D-Ribose 5-phosphate + D-Xylulose 5-phosphate <=> Sedoheptulose 7-phosphate + D-Glyceraldehyde 3-phosphate. Sedoheptulose 7-phosphate + D-Glyceraldehyde 3-phosphate <=> D-Ribose 5-phosphate + D-Xylulose 5-phosphate (R01641, EC 2.2.1.1). Catalysed by transketolase: tkt (DSM104299_00113), aptA (DSM104299_05327), aptB (DSM104299_05328).
(7) Sedoheptulose 7-phosphate + D-Glyceraldehyde 3-phosphate <=> D-Erythrose 4-phosphate + D-Fructose 6-phosphate (R08575, EC 2.2.1.2). Catalysed by transaldolase: tal (DSM104299_01342).
(8) D-Erythrose 4-phosphate + D-Xylulose 5-phosphate <=> D-Fructose 6-phosphate + D-Glyceraldehyde 3-phosphate. D-Fructose 6-phosphate + D-Glyceraldehyde 3-phosphate <=> D-Erythrose 4-phosphate + D-Xylulose 5-phosphate (R01067, EC 2.2.1.1). Catalysed by transketolase: tkt, aptA, aptB.
(9) D-Fructose 6-phosphate <=> alpha-D-Glucose 6-phosphate. alpha-D-Glucose 6-phosphate <=> D-Fructose 6-phosphate (R13199, EC 5.3.1.9). Catalysed by glucose-6-phosphate isomerase: DSM104299_01341; glucose/mannose-6-phosphate isomerase: DSM104299_01463.
(10) alpha-D-Glucose 6-phosphate <=> beta-D-Glucose 6-phosphate (R02739, EC 5.3.1.9). Catalysed by glucose-6-phosphate isomerase: DSM104299_01341; glucose/mannose-6-phosphate isomerase: DSM104299_01463.

Reaction sequence 2
(1) beta-D-Glucose 6-phosphate <=> D-Glucono-1,5-lactone 6-phosphate. Reaction R02736 (zwf2, zwf, zwf1), as in step 1 of reaction sequence 1.
(2) D-Glucono-1,5-lactone 6-phosphate <=> 6-Phospho-D-gluconate. Reaction R02035 (pgl), as in step 2 of reaction sequence 1.
(3) 6-Phospho-D-gluconate <=> 2-Dehydro-3-deoxy-6-phospho-D-gluconate. 6-Phospho-D-gluconate <=> 2-Dehydro-3-deoxy-6-phospho-D-gluconate + H2O (R02036, EC 4.2.1.12). Catalysed by phosphogluconate dehydratase: edd (DSM104299_00924).
(4) 2-Dehydro-3-deoxy-6-phospho-D-gluconate <=> D-Glyceraldehyde 3-phosphate + Pyruvate (R05605, EC 4.1.2.14). Catalysed by 2-dehydro-3-deoxyphosphogluconate aldolase / (4S)-4-hydroxy-2-oxoglutarate aldolase: DSM104299_00923, kdgA (DSM104299_02167).

Reaction sequence 3
(1) Nitrate <=> Nitrite. Nitrite + H2O + 2 Oxidized ferredoxin <=> Nitrate + 2 Reduced ferredoxin (R00791, EC 1.7.7.2). Catalysed by ferredoxin-nitrate reductase: DSM104299_05536.
(2) Nitrite <=> Ammonia. Ammonia + 2 H2O + 6 Oxidized ferredoxin <=> Nitrite + 6 Reduced ferredoxin + 6 H+ (R00790, EC 1.7.7.1). Catalysed by ferredoxin-nitrite reductase: sir (DSM104299_05400). Alternatively: Ammonia + 3 NAD+ + 2 H2O <=> Nitrite + 3 NADH + 3 H+ (R00787, EC 1.7.1.4). Catalysed by nitrite reductase [NAD(P)H] small subunit: nasE (DSM104299_05538); nitrite reductase [NAD(P)H] large subunit: nasD (DSM104299_05537). Alternatively: Ammonia + 3 NADP+ + 2 H2O <=> Nitrite + 3 NADPH + 3 H+ (R00789, EC 1.7.1.4). Catalysed by nitrite reductase [NAD(P)H] small subunit: nasE; nitrite reductase [NAD(P)H] large subunit: nasD.

Reaction sequence 4
(1) Phosphoenolpyruvate + CO2 <=> Oxaloacetate. Orthophosphate + Oxaloacetate <=> H2O + Phosphoenolpyruvate + CO2 (R00345, EC 4.1.1.31). Catalysed by phosphoenolpyruvate carboxylase: ppc (DSM104299_05301).
(2) Oxaloacetate <=> (S)-Malate. (S)-Malate + NAD+ <=> Oxaloacetate + NADH + H+ (R00342, EC 1.1.1.37). Catalysed by malate dehydrogenase: mdh (DSM104299_01048).

Reaction sequence 5 (genes listed for only part of it)
(1) Oxaloacetate + Acetyl-CoA <=> Citrate. Citrate + CoA <=> Acetyl-CoA + H2O + Oxaloacetate (R00351, EC 2.3.3.1). Catalysed by citrate synthase: aarA (DSM104299_00673), citA (DSM104299_05602).
(2) Citrate <=> cis-Aconitate. Citrate <=> cis-Aconitate + H2O (R01325, EC 4.2.1.3). Catalysed by aconitate hydratase A / 2-methylisocitrate dehydratase: acn (DSM104299_00584).
(3) cis-Aconitate <=> Isocitrate. Isocitrate <=> cis-Aconitate + H2O (R01900, EC 4.2.1.3). Catalysed by aconitate hydratase A / 2-methylisocitrate dehydratase: acn.
(4) Isocitrate <=> Oxalosuccinate. Isocitrate + NADP+ <=> Oxalosuccinate + NADPH + H+ (R01899, EC 1.1.1.42). Catalysed by isocitrate dehydrogenase: icd (DSM104299_01047).
(5) Oxalosuccinate <=> 2-Oxoglutarate. Oxalosuccinate <=> 2-Oxoglutarate + CO2 (R00268, EC 1.1.1.42). Catalysed by isocitrate dehydrogenase: icd.
(6) 2-Oxoglutarate <=> L-Glutamate. L-Glutamate + NADP+ + H2O <=> 2-Oxoglutarate + Ammonia + NADPH + H+ (R00248, EC 1.4.1.13, 1.4.1.3). Catalysed by glutamate dehydrogenase (NAD(P)+): gdhA (DSM104299_05100); glutamate synthase (NADPH) small chain: gltD (DSM104299_04405).
(7) L-Glutamate <=> L-threo-3-Methylaspartate. Reaction R00262. No gene is listed for this step.
(8) L-threo-3-Methylaspartate <=> Mesaconate. L-threo-3-Methylaspartate <=> Mesaconate + Ammonia (R03696, EC 4.3.1.2). Catalysed by methylaspartate ammonia-lyase: DSM104299_03890.
(9) Mesaconate <=> 2-Methylfumaryl-CoA. Reaction R10904. No gene is listed for this step.
(10) 2-Methylfumaryl-CoA <=> L-erythro-3-Methylmalyl-CoA. Reaction R05076. No gene is listed for this step.
(11) L-erythro-3-Methylmalyl-CoA <=> Glyoxylate. Propanoyl-CoA + Glyoxylate <=> L-erythro-3-Methylmalyl-CoA (R00934, EC 4.1.3.24). Catalysed by malyl-CoA/(S)-citramalyl-CoA lyase: mcl (DSM104299_01895).
(12) Glyoxylate + Acetyl-CoA <=> L-Malyl-CoA. L-Malyl-CoA <=> Acetyl-CoA + Glyoxylate (R00473, EC 4.1.3.24). Catalysed by malyl-CoA/(S)-citramalyl-CoA lyase: mcl.
(13) L-Malyl-CoA <=> (S)-Malate. Reaction R10612. No gene is listed for this step.
(14) (S)-Malate <=> Oxaloacetate. Reaction R00342 (mdh), as in step 2 of reaction sequence 4.

Reaction sequence 6 (genes listed for only part of it)
(1) Acetyl-CoA <=> Pyruvate. Reaction R01196 or R10866. No gene is listed for this step.
(2) Pyruvate <=> Phosphoenolpyruvate. ATP + Pyruvate + Orthophosphate <=> AMP + Phosphoenolpyruvate + Diphosphate (R00206, EC 2.7.9.1). Catalysed by pyruvate, orthophosphate dikinase: ppdK_1 (DSM104299_00474), ppdK_2 (DSM104299_03069).
(3) Phosphoenolpyruvate <=> Oxaloacetate. Reaction R00345 (ppc), as in step 1 of reaction sequence 4.
(4) Oxaloacetate <=> (S)-Malate. Reaction R00342 (mdh), as in step 2 of reaction sequence 4.
(5) (S)-Malate <=> Fumarate. (S)-Malate <=> Fumarate + H2O (R01082, EC 4.2.1.2). Catalysed by fumarate hydratase, class II: fumC (DSM104299_05688).
(6) Fumarate <=> Succinate. Quinone + Succinate <=> Hydroquinone + Fumarate (R02164, EC 1.3.5.1). Catalysed by succinate dehydrogenase flavoprotein subunit: sdhA (DSM104299_01032); succinate dehydrogenase iron-sulfur subunit: DSM104299_01031; succinate dehydrogenase cytochrome b subunit: sdhE (DSM104299_01030).
(7) Succinate <=> Succinyl-CoA. ATP + Succinate + CoA <=> ADP + Orthophosphate + Succinyl-CoA (R00405, EC 6.2.1.5). Catalysed by succinyl-CoA synthetase alpha subunit: sucD_1 (DSM104299_01892), sucD_2 (DSM104299_05416); succinyl-CoA synthetase beta subunit: sucC_1 (DSM104299_01893), sucC_2 (DSM104299_05415).
(8) Succinyl-CoA <=> 2-Oxoglutarate. Reaction R01197. No gene is listed for this step.
(9) 2-Oxoglutarate <=> Isocitrate. Isocitrate + NADP+ <=> 2-Oxoglutarate + CO2 + NADPH + H+ (R00267, EC 1.1.1.42). Catalysed by isocitrate dehydrogenase: icd.
(10) Isocitrate <=> cis-Aconitate. Reaction R01900 (acn), as in step 3 of reaction sequence 5.
(11) cis-Aconitate <=> Citrate. Reaction R01325 (acn), as in step 2 of reaction sequence 5.
(12) Citrate <=> (3S)-Citryl-CoA. Reaction R01322. No gene is listed for this step.
(13) (3S)-Citryl-CoA <=> Oxaloacetate + Acetyl-CoA. Reaction R00354. No gene is listed for this step.

Reaction sequence 7 (genes listed for only part of it)
(1) CO2 + D-Ribulose 1,5-bisphosphate <=> 3-Phospho-D-glycerate. Reaction R00024. No gene is listed for this step.
(2) 3-Phospho-D-glycerate <=> 3-Phospho-D-glyceroyl phosphate. ATP + 3-Phospho-D-glycerate <=> ADP + 3-Phospho-D-glyceroyl phosphate (R01512, EC 2.7.2.3). Catalysed by phosphoglycerate kinase: pgk (DSM104299_01646).
(3) 3-Phospho-D-glyceroyl phosphate <=> D-Glyceraldehyde 3-phosphate. D-Glyceraldehyde 3-phosphate + Orthophosphate + NAD+ <=> 3-Phospho-D-glyceroyl phosphate + NADH + H+ (R01061, EC 1.2.1.12). Catalysed by glyceraldehyde 3-phosphate dehydrogenase (phosphorylating): gap (DSM104299_01645).
(4) D-Glyceraldehyde 3-phosphate <=> Glycerone phosphate (R01015, EC 5.3.1.1). Catalysed by triosephosphate isomerase (TIM): tpiA (DSM104299_01647).
(5) D-Glyceraldehyde 3-phosphate + Glycerone phosphate <=> D-Fructose 1,6-bisphosphate. Reaction R01068. No gene is listed for this step.
(6) D-Fructose 1,6-bisphosphate <=> D-Fructose 6-phosphate. D-Fructose 1,6-bisphosphate + H2O <=> D-Fructose 6-phosphate + Orthophosphate (R00762, EC 3.1.3.11). Catalysed by fructose-1,6-bisphosphatase II: glpX (DSM104299_01350).
(7) D-Fructose 6-phosphate + D-Glyceraldehyde 3-phosphate <=> D-Erythrose 4-phosphate + D-Xylulose 5-phosphate. Reaction R01067 (tkt, aptA, aptB), as in step 8 of reaction sequence 1.
(8) D-Erythrose 4-phosphate + Glycerone phosphate <=> Sedoheptulose 1,7-bisphosphate. Reaction R01829. No gene is listed for this step.
(9) From the product of step 7: D-Erythrose 4-phosphate + D-Fructose 6-phosphate <=> Sedoheptulose 7-phosphate + D-Glyceraldehyde 3-phosphate. Reaction R08575 (tal), as in step 7 of reaction sequence 1.
(10) From the product of step 8: Sedoheptulose 1,7-bisphosphate <=> Sedoheptulose 7-phosphate. Reaction R01845. No gene is listed for this step.
(11) Sedoheptulose 7-phosphate + D-Glyceraldehyde 3-phosphate <=> D-Ribose 5-phosphate + D-Xylulose 5-phosphate. Reaction R01641 (tkt, aptA, aptB), as in step 6 of reaction sequence 1.
(12) D-Ribose 5-phosphate <=> D-Ribulose 5-phosphate. Reaction R01056 (rpiA, rpiB), as in step 5 of reaction sequence 1.
(13) From the product of step 11: D-Xylulose 5-phosphate <=> D-Ribulose 5-phosphate. Reaction R01529 (rpe), as in step 4 of reaction sequence 1.
(14) D-Ribulose 5-phosphate <=> D-Ribulose 1,5-bisphosphate. Reaction R01523. No gene is listed for this step.

Reaction sequence 8 (genes listed for only part of it)
(1) Glycine <=> L-Serine. 5,10-Methylenetetrahydrofolate + Glycine + H2O <=> Tetrahydrofolate + L-Serine (R00945, EC 2.1.2.1). Catalysed by glycine hydroxymethyltransferase: glyA1_1 (DSM104299_00180), glyA1_2 (DSM104299_01425), glyA2 (DSM104299_03674).
(2) L-Serine <=> Hydroxypyruvate. L-Serine + Glyoxylate <=> Hydroxypyruvate + Glycine (R00588, EC 2.6.1.45). Catalysed by alanine-glyoxylate transaminase / serine-glyoxylate transaminase / serine-pyruvate transaminase: pucG (DSM104299_00654).
(3) Hydroxypyruvate <=> D-Glycerate. D-Glycerate + NAD+ <=> Hydroxypyruvate + NADH + H+ (R01388, EC 1.1.1.26). Catalysed by glyoxylate reductase: ghrB (DSM104299_01135).
(4) D-Glycerate <=> 2-Phospho-D-glycerate. D-Glycerate + ATP <=> 2-Phospho-D-glycerate + ADP (R08572, EC 2.7.1.165). Catalysed by glycerate 2-kinase: garK (DSM104299_05429).
(5) 2-Phospho-D-glycerate <=> Phosphoenolpyruvate. 2-Phospho-D-glycerate <=> Phosphoenolpyruvate + H2O (R00658, EC 4.2.1.11). Catalysed by enolase 1/2/3: eno (DSM104299_01101), eno2 (DSM104299_02016).
(6) Phosphoenolpyruvate <=> Oxaloacetate. Reaction R00345 (ppc), as in step 1 of reaction sequence 4.
(7) Oxaloacetate <=> (S)-Malate. Reaction R00342 (mdh), as in step 2 of reaction sequence 4.
(8) (S)-Malate <=> L-Malyl-CoA. Reaction R01256. No gene is listed for this step.
(9) L-Malyl-CoA <=> Glyoxylate. Reaction R00473 (mcl), as in step 12 of reaction sequence 5.
(10) Glyoxylate <=> Glycine. Reaction R00588 (pucG), as in step 2 of reaction sequence 8.

Reaction sequence 9
(1) 5-Amino-6-(1-D-ribitylamino)uracil <=> 5-Amino-5-(4-hydroxybenzyl)-6-(D-ribitylimino)-5,6-dihydrouracil. 5-Amino-6-(1-D-ribitylamino)uracil + L-Tyrosine + S-Adenosyl-L-methionine <=> 5-Amino-5-(4-hydroxybenzyl)-6-(D-ribitylimino)-5,6-dihydrouracil + Iminoglycine + L-Methionine + 5'-Deoxyadenosine (R12161, EC 2.5.1.147). Catalysed by FO synthase: fbiC (DSM104299_01943).
(2) 5-Amino-5-(4-hydroxybenzyl)-6-(D-ribitylimino)-5,6-dihydrouracil <=> 7,8-Didemethyl-8-hydroxy-5-deazariboflavin. 5-Amino-5-(4-hydroxybenzyl)-6-(D-ribitylimino)-5,6-dihydrouracil + S-Adenosyl-L-methionine <=> 7,8-Didemethyl-8-hydroxy-5-deazariboflavin + Ammonia + L-Methionine + 5'-Deoxyadenosine (R12162, EC 4.3.1.32). Catalysed by FO synthase: fbiC.
(3) New starting compound: (2S)-2-Phospholactate <=> (2S)-Lactyl-2-diphospho-5'-guanosine. (2S)-2-Phospholactate + GTP <=> (2S)-Lactyl-2-diphospho-5'-guanosine + Diphosphate (R09397, EC 2.7.7.68). Catalysed by 2-phospho-L-lactate/phosphoenolpyruvate guanylyltransferase: fbiD (DSM104299_01949).
(4) (2S)-Lactyl-2-diphospho-5'-guanosine + 7,8-Didemethyl-8-hydroxy-5-deazariboflavin <=> Coenzyme F420-0. 7,8-Didemethyl-8-hydroxy-5-deazariboflavin + (2S)-Lactyl-2-diphospho-5'-guanosine <=> Coenzyme F420-0 + GMP (R09398, EC 2.7.8.28). Catalysed by LPPG:FO 2-phospho-L-lactate transferase: fbiA (DSM104299_01950).
(5) Coenzyme F420-0 <=> Coenzyme F420-1. Coenzyme F420-0 + GTP + L-Glutamate <=> Coenzyme F420-1 + GDP + Orthophosphate (R09399, EC 6.3.2.31). Catalysed by coenzyme F420-0:L-glutamate ligase / coenzyme F420-1:gamma-L-glutamate ligase: fbiB (DSM104299_01948).
(6) Coenzyme F420-1 <=> Coenzyme F420. Coenzyme F420-1 + GTP + L-Glutamate <=> Coenzyme F420 + GDP + Orthophosphate (R09400, EC 6.3.2.34). Catalysed by coenzyme F420-0:L-glutamate ligase / coenzyme F420-1:gamma-L-glutamate ligase: fbiB.

Reaction sequence 10 (genes listed for only part of it)
(1) trans-Cinnamate <=> cis-3-(3-Carboxyethenyl)-3,5-cyclohexadiene-1,2-diol. trans-Cinnamate + Oxygen + NADH + H+ <=> cis-3-(3-Carboxyethenyl)-3,5-cyclohexadiene-1,2-diol + NAD+ (R06783, EC 1.14.12.19). Catalysed by 3-phenylpropionate/trans-cinnamate dioxygenase ferredoxin reductase component: ddmA1 (DSM104299_01258), thcD_1 (DSM104299_01819), thcD_2 (DSM104299_02019); 3-phenylpropionate/trans-cinnamate dioxygenase ferredoxin component: hcaC (DSM104299_01273).
(2) cis-3-(3-Carboxyethenyl)-3,5-cyclohexadiene-1,2-diol <=> trans-2,3-Dihydroxycinnamate. Reaction R06785. No gene is listed for this step.
(3) From the substrate of step 1: trans-Cinnamate => trans-3-Hydroxycinnamate. Reaction R06781. No gene is listed for this step.
(4) trans-3-Hydroxycinnamate <=> trans-2,3-Dihydroxycinnamate. trans-3-Hydroxycinnamate + Oxygen + NADH + H+ <=> trans-2,3-Dihydroxycinnamate + H2O + NAD+ (R06787, EC 1.14.13.127). Catalysed by 3-(3-hydroxy-phenyl)propionate hydroxylase: mhpA_1 (DSM104299_00467).
(5) trans-2,3-Dihydroxycinnamate <=> 2-Hydroxy-6-ketononatrienedioate. Reaction R06788. No gene is listed for this step.
(6) 2-Hydroxy-6-ketononatrienedioate <=> 2-Hydroxy-2,4-pentadienoate. 2-Hydroxy-6-ketononatrienedioate + H2O <=> 2-Hydroxy-2,4-pentadienoate + Fumarate (R06789, EC 3.7.1.14). Catalysed by 2-hydroxy-6-oxonona-2,4-dienedioate hydrolase: hsaD (DSM104299_04003), xylF_5 (DSM104299_05456).
(7) 2-Hydroxy-2,4-pentadienoate <=> 4-Hydroxy-2-oxopentanoate. 2-Hydroxy-2,4-pentadienoate + H2O <=> 4-Hydroxy-2-oxopentanoate (R02601, EC 4.2.1.80). Catalysed by 2-keto-4-pentenoate hydratase: mhpD (DSM104299_04000), tesE (DSM104299_05644).
(8) 4-Hydroxy-2-oxopentanoate <=> Acetaldehyde. Acetaldehyde + Pyruvate <=> 4-Hydroxy-2-oxopentanoate (R00750, EC 4.1.3.39). Catalysed by 4-hydroxy 2-oxovalerate aldolase: DSM104299_03998, DSM104299_05642.
(9) Acetaldehyde <=> Acetyl-CoA. Acetaldehyde + CoA + NAD+ <=> Acetyl-CoA + NADH + H+ (R00228, EC 1.2.1.10). Catalysed by acetaldehyde dehydrogenase: bphJ (DSM104299_03999), mhpF (DSM104299_05643).

Reaction sequence 11 (genes listed for only part of it)
(1) Sulfate <=> Adenylyl sulfate. ATP + Sulfate <=> Diphosphate + Adenylyl sulfate (R00529, EC 2.7.7.4). Catalysed by sulfate adenylyltransferase subunit 1: cysNC_2 (DSM104299_05403); sulfate adenylyltransferase subunit 2: cysD (DSM104299_05402).
(2) Adenylyl sulfate <=> 3'-Phosphoadenylyl sulfate. ATP + Adenylyl sulfate <=> ADP + 3'-Phosphoadenylyl sulfate (R00509, EC 2.7.1.25). Catalysed by adenylylsulfate kinase: cysNC_1 (DSM104299_03968).
(3) 3'-Phosphoadenylyl sulfate <=> Sulfite. Thioredoxin + 3'-Phosphoadenylyl sulfate <=> Thioredoxin disulfide + Sulfite + Adenosine 3',5'-bisphosphate (R02021, EC 1.8.4.8). Catalysed by phosphoadenosine phosphosulfate reductase: cysH (DSM104299_05401).
(4) Sulfite <=> Hydrogen sulfide. Reaction R00858 or R00859. No gene is listed for this step.

Further reactions
  Acetyl-CoA <=> Malonyl-CoA. ATP + Acetyl-CoA + HCO3- <=> ADP + Orthophosphate + Malonyl-CoA (R00742, EC 6.4.1.2). Catalysed by acetyl-CoA carboxylase biotin carboxyl carrier protein: yngHB (DSM104299_04776); acetyl-CoA/propionyl-CoA/long-chain acyl-CoA carboxylase, biotin carboxylase, biotin carboxyl carrier protein: carB_2 (DSM104299_04123), carB_3 (DSM104299_05407).
  3-Hydroxypropionyl-CoA <=> Propenoyl-CoA. 3-Hydroxypropionyl-CoA <=> Propenoyl-CoA + H2O (R03045, EC 4.2.1.116, 4.2.1.17). Catalysed by 3-hydroxyacyl-CoA dehydrogenase / enoyl-CoA hydratase / 3-hydroxybutyryl-CoA epimerase: fadJ (DSM104299_00844); 3-hydroxypropionyl-coenzyme A dehydratase: echA8_2 (DSM104299_01578), DSM104299_01953, echA8_5 (DSM104299_04760).
  Propanoyl-CoA <=> (S)-Methylmalonyl-CoA. ATP + Propanoyl-CoA + HCO3- <=> ADP + Orthophosphate + (S)-Methylmalonyl-CoA (R01859, EC 6.4.1.3). Catalysed by acetyl-CoA/propionyl-CoA/long-chain acyl-CoA carboxylase, biotin carboxylase, biotin carboxyl carrier protein: carB_2, carB_3.
  (S)-Methylmalonyl-CoA <=> (R)-Methylmalonyl-CoA. (R)-Methylmalonyl-CoA <=> (S)-Methylmalonyl-CoA (R02765, EC 5.1.99.1). Catalysed by methylmalonyl-CoA/ethylmalonyl-CoA epimerase: epi (DSM104299_05732).
  (R)-Methylmalonyl-CoA <=> Succinyl-CoA (R00833, EC 5.4.99.2). Catalysed by methylmalonyl-CoA mutase, N-terminal domain: mcm (DSM104299_01410), scpA_3 (DSM104299_05382).
  (3S)-Citramalyl-CoA <=> Acetyl-CoA + Pyruvate (R00237, EC 4.1.3.25). Catalysed by malyl-CoA/(S)-citramalyl-CoA lyase: mcl.
  Crotonoyl-CoA <=> (S)-3-Hydroxybutanoyl-CoA. (S)-3-Hydroxybutanoyl-CoA <=> Crotonoyl-CoA + H2O (R03026, EC 4.2.1.17). Catalysed by 3-hydroxyacyl-CoA dehydrogenase / enoyl-CoA hydratase / 3-hydroxybutyryl-CoA epimerase: fadJ; enoyl-CoA hydratase / 3-hydroxyacyl-CoA dehydrogenase: fadB_2 (DSM104299_04635).
  (S)-3-Hydroxybutanoyl-CoA <=> Acetoacetyl-CoA. (S)-3-Hydroxybutanoyl-CoA + NAD+ <=> Acetoacetyl-CoA + NADH + H+ (R01975, EC 1.1.1.35). Catalysed by 3-hydroxyacyl-CoA dehydrogenase / enoyl-CoA hydratase / 3-hydroxybutyryl-CoA epimerase: fadJ; enoyl-CoA hydratase / 3-hydroxyacyl-CoA dehydrogenase: fadB_2.
  Acetoacetyl-CoA <=> Acetyl-CoA. 2 Acetyl-CoA <=> CoA + Acetoacetyl-CoA (R00238, EC 2.3.1.16, 2.3.1.9). Catalysed by acetyl-CoA C-acetyltransferase: thlA (DSM104299_00154), fadA_1 (DSM104299_00845), pcaF (DSM104299_01311), mmgA (DSM104299_01402), fadI (DSM104299_01622), bktB (DSM104299_04801); acetyl-CoA acyltransferase: fadA_2 (DSM104299_03771).
  Catechol <=> 2-Hydroxymuconate semialdehyde. Catechol + Oxygen <=> 2-Hydroxymuconate semialdehyde (R00816, EC 1.13.11.2). Catalysed by catechol 2,3-dioxygenase: catE_1 (DSM104299_01443), catE_2 (DSM104299_03243).
  2-Hydroxymuconate <=> gamma-Oxalocrotonate (R03966, EC 5.3.2.6). Catalysed by 4-oxalocrotonate tautomerase: DSM104299_05499.
  4-Methylcatechol <=> 2-Hydroxy-5-methyl-cis,cis-muconic semialdehyde. 4-Methylcatechol + Oxygen <=> 2-Hydroxy-5-methyl-cis,cis-muconic semialdehyde (R05295, EC 1.13.11.2). Catalysed by catechol 2,3-dioxygenase: catE_1, catE_2.
  2-Hydroxy-5-methyl-cis,cis-muconate <=> 2-Oxo-5-methyl-cis-muconate (R05389, EC 5.3.2.6). Catalysed by 4-oxalocrotonate tautomerase: DSM104299_05499.
  Crotonoyl-CoA <=> (2S)-Ethylmalonyl-CoA. (2S)-Ethylmalonyl-CoA + NADP+ <=> Crotonoyl-CoA + CO2 + NADPH + H+ (R09291, EC 1.3.1.85). Catalysed by crotonyl-CoA carboxylase/reductase: ccr (DSM104299_01927).
  (2S)-Ethylmalonyl-CoA <=> (2R)-Ethylmalonyl-CoA (R09979, EC 5.1.99.1). Catalysed by methylmalonyl-CoA/ethylmalonyl-CoA epimerase: epi.
  (2R)-Ethylmalonyl-CoA <=> (2S)-Methylsuccinyl-CoA (R09292, EC 5.4.99.63). Catalysed by ethylmalonyl-CoA mutase: ecm (DSM104299_01919).
  5-Oxopentanoate <=> Glutarate. 5-Oxopentanoate + NAD+ + H2O <=> Glutarate + NADH + H+ (R02401, EC 1.2.1.20). Catalysed by succinate-semialdehyde dehydrogenase / glutarate-semialdehyde dehydrogenase: sad_1 (DSM104299_00413), sad_2 (DSM104299_01757), sad_3 (DSM104299_05692).
  (S)-2-Hydroxyglutarate <=> 2-Oxoglutarate. (S)-2-Hydroxyglutarate + Quinone <=> 2-Oxoglutarate + Hydroquinone (R12217, EC 1.1.5.13). Catalysed by (S)-2-hydroxyglutarate dehydrogenase: lhgD (DSM104299_05077).
  Glutaryl-CoA <=> Crotonoyl-CoA. Glutaryl-CoA + Electron-transferring flavoprotein <=> Crotonoyl-CoA + Reduced electron-transferring flavoprotein + CO2 (R02488, EC 1.3.8.6). Catalysed by glutaryl-CoA dehydrogenase: mmgC_6 (DSM104299_02082), mmgC_7 (DSM104299_02236).
  2-(1,2-Epoxy-1,2-dihydrophenyl)acetyl-CoA <=> 2-Oxepin-2(3H)-ylideneacetyl-CoA (R09837, EC 5.3.3.18). Catalysed by 2-(1,2-epoxy-1,2-dihydrophenyl)acetyl-CoA isomerase: paaG_2 (DSM104299_04294).
  3-Oxo-5,6-dehydrosuberyl-CoA <=> 5-Carboxy-2-pentenoyl-CoA. 3-Oxo-5,6-dehydrosuberyl-CoA + CoA <=> 5-Carboxy-2-pentenoyl-CoA + Acetyl-CoA (R09839, EC 2.3.1.223). Catalysed by 2-(1,2-epoxy-1,2-dihydrophenyl)acetyl-CoA isomerase: paaG_2.
  5-Carboxy-2-pentenoyl-CoA <=> (3S)-3-Hydroxyadipyl-CoA. 5-Carboxy-2-pentenoyl-CoA + H2O <=> (3S)-3-Hydroxyadipyl-CoA (R06942, EC 4.2.1.17). Catalysed by 3-hydroxyacyl-CoA dehydrogenase / enoyl-CoA hydratase / 3-hydroxybutyryl-CoA epimerase: fadJ.
  (3S)-3-Hydroxyadipyl-CoA <=> 3-Oxoadipyl-CoA. (3S)-3-Hydroxyadipyl-CoA + NAD+ <=> 3-Oxoadipyl-CoA + NADH + H+ (R06941, EC 1.1.1.157, 1.1.1.35). Catalysed by 3-hydroxybutyryl-CoA dehydrogenase: fadB2_1 (DSM104299_01954), fadB_1 (DSM104299_02077), fadB2_2 (DSM104299_02216), paaH (DSM104299_04272), mmgB (DSM104299_04513); 3-hydroxyacyl-CoA dehydrogenase / enoyl-CoA hydratase / 3-hydroxybutyryl-CoA epimerase: fadJ.
  3-Oxoadipyl-CoA <=> Succinyl-CoA. Succinyl-CoA + Acetyl-CoA <=> CoA + 3-Oxoadipyl-CoA (R00829, EC 2.3.1.16). Catalysed by acetyl-CoA acyltransferase: fadA_2.
  Nicotine <=> (S)-6-Hydroxynicotine. Nicotine + Acceptor + H2O <=> (S)-6-Hydroxynicotine + Reduced acceptor (R02860, EC 1.5.99.4). Catalysed by nicotine dehydrogenase subunit C: cdhA (DSM104299_03662).
  (R)-Nicotine <=> (R)-6-Hydroxynicotine. (R)-Nicotine + Acceptor + H2O <=> (R)-6-Hydroxynicotine + Reduced acceptor (R07946, EC 1.5.99.4). Catalysed by nicotine dehydrogenase subunit C: cdhA.
  6-Hydroxypseudooxynicotine <=> 2,6-Dihydroxypseudooxynicotine. 6-Hydroxypseudooxynicotine + Acceptor + H2O <=> 2,6-Dihydroxypseudooxynicotine + Reduced acceptor (R07514, EC 1.5.99.14). Catalysed by 6-hydroxypseudooxynicotine dehydrogenase subunit alpha: kdhA (DSM104299_03660).
  Acetate <=> Acetyl-CoA. ATP + Acetate + CoA <=> AMP + Diphosphate + Acetyl-CoA (R00235, EC 6.2.1.1). Catalysed by acetyl-CoA synthetase: acsA_1 (DSM104299_00720), acsA_2 (DSM104299_00722), acsA_3 (DSM104299_01875), acs (DSM104299_03691).

This pathway is Microbial metabolism in diverse environments - Baekduia alba.
KEGG pathway bala01120
Class: Pathway map
